Generated by homology with MetaCyc database (JunGeng/Microbiota-D3): Reactions with no subsystem (part 3 of 3)
Organism: Edwardsiella tarda
574 reactions and 555 genes.

337. Li+:H+ antiporter (TRANS-RXN-292)
   ⇌
   Genes: WP_005294804.1

338. 23S rRNA m2G2445 methyltransferase (RXN-11574), EC 2.1.1.173
   23S-rRNA-guanine-2445 + S-Adenosyl-L-methionine → 23S-RRNA-N2-METHYLGUANINE2445 + S-adenosyl-L-homocysteine + H+  (system)
   Genes: WP_005284376.1
   Rhea 42741

339. 23S rRNA m6A1618 methyltransferase (RXN-11596), EC 2.1.1.181
   23S-rRNA-adenine-1618 + S-Adenosyl-L-methionine → 23S-rRNA-N6-m-adenine1618 + S-adenosyl-L-homocysteine + H+  (system)
   Genes: rlmF [WP_005287979.1]
   Rhea 16498; KEGG R07232

340. D-mannitol transport;transport and phosphorylation of D-mannitol (TRANS-RXN-156), EC 2.7.1.197
   Hpr-pi-phospho-L-histidines + D-mannitol → -His- + D-mannitol 1-phosphate  (system)
   Genes: WP_005289978.1
   Rhea 33364

341. L-tartrate:succinate antiporter (TRANS-RXN-127)
   ⇌
   Genes: WP_035594772.1

342. acetate:H+ symporter (TRANS-RXN0-571)
   ⇌
   Genes: WP_005280686.1 or WP_005282454.1

343. diffusion of arsenite (TRANS-RXN0-551)
   ⇌
   Genes: K8O98_RS01165 [WP_005290952.1]

344. formate transporter (TRANS-RXN-1)
   ⇌
   Genes: focA [WP_005287539.1]

345. S-ethyl-L-cysteine beta-lyase (RXN-19562), EC 4.4.1.13
   S-ethyl-L-cysteine + H2O → ammonium + ethanethiol + pyruvate  (system)
   Genes: WP_005284251.1
   Evidence: PMID 17191898

346. S-(4-oxo-2-methylpentan-2-yl)-L-cysteine beta-lyase (RXN-19558), EC 4.4.1.13
   S-(4-oxo-2-methylpentan-2-yl)-L-cysteine + H2O → ammonium + 4-methyl-4-sulfanylpentan-2-one + pyruvate  (system)
   Genes: WP_005284251.1

347. N-acetyl-DL-methionine transport (TRANS-RXN0-510)
   ATP + H2O → ADP + H+ + phosphate  (system)
   Genes: metQ [WP_005281810.1] or K8O98_RS04685 [WP_005281812.1] or metN [WP_005281814.1] or ftsE [WP_005290620.1]

348. S-(1-hydroxyhexan-3-yl)-L-cysteine beta-lyase (RXN-19550), EC 4.4.1.13
   S-(1-hydroxyhexan-3-yl)-L-cysteine + H2O → ammonium + 3-sulfanylhexan-1-ol + pyruvate  (system)
   Genes: WP_005284251.1

349. transport of adenine (TRANS-RXN0-447)
   ⇌
   Genes: WP_005291160.1

350. maltose ABC transporter (ABC-16-RXN), EC 7.5.2.1
   ATP + H2O → ADP + H+ + phosphate  (system)
   Genes: malG [WP_005280762.1] or malF [WP_005280765.1] or malK [WP_005280771.1] or malE [WP_005297273.1]
   Rhea 22133

351. undecaprenyl-phosphate-alpha-L-Ara4N flippase (TRANS-RXN0-276)
   →
   Genes: WP_005284505.1

352. D-galactarate transporter (TRANS-RXN0-203)
   →
   Genes: K8O98_RS16255 [WP_005289994.1]

353. Fe2+ transporter (TRANS-RXN-8)
   →
   Genes: zupT [WP_005281677.1] or feoB [WP_005290519.1]

354. norfloxacin:Na+ antiport (TRANS-RXN-347)
   ⇌
   Genes: K8O98_RS09335 [WP_005285385.1]

355. S-sulfocysteine:H+ symporter (TRANS-RXN-330)
   ⇌
   Genes: K8O98_RS09355 [WP_005285395.1]

356. L-cysteine exporter (RXN0-3)
   ATP + H2O → ADP + H+ + phosphate  (system)
   Genes: WP_005296945.1

357. Fe2+:H+ symporter (RXN0-2421)
   ⇌
   Genes: K8O98_RS07470 [WP_005283976.1]

358. polyisoprenol-linked O-antigen repeat unit flippase (TRANS-RXN-146)
   →
   Genes: WP_005284146.1

359. D-cystine:H+ symporter (TRANS-RXN0-616)
   ⇌
   Genes: K8O98_RS09355 [WP_005285395.1]

360. ATP phosphohydrolase (H+/K+-exchanging) (3.6.3.10-RXN)
   ATP + H2O → ADP + H+ + phosphate  (system)
   Genes: WP_005295514.1
   Rhea 22045

361. branched chain amino acid transporter BrnQ (TRANS-RXN-126)
   ⇌
   Genes: WP_005283362.1

362. transport of inosine (TRANS-RXN-108G)
   ⇌
   Genes: K8O98_RS07465 [WP_005283970.1]

363. transport of deoxycytidine (TRANS-RXN-108D)
   ⇌
   Genes: K8O98_RS07465 [WP_005283970.1]

364. transport of L-glutamate (ABC-13-RXN), EC 7.4.2.1
   ATP + H2O → ADP + H+ + phosphate  (system)
   Genes: K8O98_RS14435 [WP_005289096.1] or K8O98_RS14440 [WP_005289099.1] or WP_005289102.1 or K8O98_RS14450 [WP_005289105.1]

365. 5-ketogluconate transporter (TRANS-RXN0-228)
   ⇌
   Genes: dsdX [WP_005287028.1]

366. Zn2+:H+ antiporter (TRANS-RXN0-200)
   ⇌
   Genes: fieF [WP_005290980.1]

367. L-threonine:H+ symporter (TRANS-RXN-72)
   ⇌
   Genes: tdcC [WP_005283191.1]

368. ethidium efflux pump (TRANS-RXN-359)
   →
   Genes: K8O98_RS06805 [WP_005283526.1] or K8O98_RS06810 [WP_005296656.1] or WP_005297296.1

369. succinate:H+ symporter (TRANS-RXN-300)
   ⇌
   Genes: dcuC [WP_005284692.1]

370. cystine exporter (TRANS-RXN-267)
   →
   Genes: WP_005281484.1

371. transport of ferric coprogen (RXN0-1702)
   →
   Genes: tolQ [WP_035594717.1] or WP_035610797.1

372. fucose:H+ symporter (TRANS-RXN-20)
   ⇌
   Genes: fucP [WP_005281019.1] or WP_005286916.1

373. indole:H+ symporter (TRANS-RXN-142)
   ⇌
   Genes: mtr [WP_005287909.1] or tyrP [WP_005288136.1]

374. L-cystine ABC transporter (TRANS-RXN0-593)
   ATP + H2O → ADP + H+ + phosphate  (system)
   Genes: K8O98_RS09185 [WP_005285269.1] or WP_005285272.1 or WP_005287365.1

375. transport of L-aspartate;L-aspartate:H+ symporter;aspartate transport (TRANS-RXN-122A)
   ⇌
   Genes: WP_005280700.1 or dauA [WP_005284785.1] or WP_005290788.1

376. transport of adenosine (TRANS-RXN-108A)
   ⇌
   Genes: K8O98_RS07465 [WP_005283970.1]

377. D-glycerate transporter (TRANS-RXN0-523)
   →
   Genes: K8O98_RS16255 [WP_005289994.1]

378. maltotriose ABC transporter (TRANS-RXN0-503), EC 7.5.2.1
   ATP + H2O → ADP + H+ + phosphate  (system)
   Genes: malG [WP_005280762.1] or malF [WP_005280765.1] or malK [WP_005280771.1] or malE [WP_005297273.1]

379. Transport of a dipeptide (ABC-8-RXN)
   ATP + H2O → ADP + H+ + phosphate  (system)
   Genes: sapA [WP_005285522.1] or dppA [WP_005295577.1]

380. transport of D-ribose (ABC-28-RXN)
   ATP + H2O → ADP + H+ + phosphate  (system)
   Genes: WP_005290730.1 or WP_005291257.1 or rbsC [WP_005291260.1] or rbsB [WP_005291262.1]

381. dipeptide transport;transport of a dipeptide (TRANS-RXN0-288)
   ⇌
   Genes: WP_005282985.1 or K8O98_RS08540 [WP_005284801.1] or WP_005285029.1 or WP_005286115.1 or dtpB [WP_005290712.1]

382. transport of ferric enterobactin (ABC-10-RXN)
   ATP + H2O → ADP + H+ + phosphate  (system)
   Genes: WP_005285836.1 or WP_005286881.1

383. transport of L-aspartate (TRANS-RXN0-222), EC 7.4.2.1
   ATP + H2O → ADP + H+ + phosphate  (system)
   Genes: K8O98_RS14435 [WP_005289096.1] or K8O98_RS14440 [WP_005289099.1] or WP_005289102.1 or K8O98_RS14450 [WP_005289105.1]

384. L-threonine:H+ antiport;L-threonine:H+ antiporter (TRANS-RXN0-0244)
   ⇌
   Genes: rhtC [WP_005290226.1] or WP_005292914.1

385. lysine:cadaverine antiporter (TRANS-RXN-68)
   ⇌
   Genes: cadB [WP_005282978.1] or WP_128114565.1 or WP_128114600.1

386. decanoate efflux pump (TRANS-RXN-356)
   →
   Genes: K8O98_RS06805 [WP_005283526.1] or K8O98_RS06810 [WP_005296656.1] or WP_005297296.1

387. (2S)-2-isopropylmalate hydro-lyase (2-isopropylmaleate-forming);AT2G43090.1 (RXN-13163), EC 4.2.1.33
   (2R,3S)-3-isopropylmalate ⇌ (2S)-2-isopropylmalate  (system)
   Genes: leuD [WP_005282576.1] or leuC [WP_005282592.1]
   Rhea 10679; KEGG R04001

388. bicozamycin:H+ antiporter (TRANS-RXN-340)
   ⇌
   Genes: punC [WP_005294279.1]

389. L-isoleucine:H+ antiport (TRANS-RXN-281)
   ⇌
   Genes: yjeH [WP_005281674.1]

390. transport of ferric citrate (RXN0-1684)
   →
   Genes: WP_005293991.1 or tolQ [WP_035594717.1] or WP_035610797.1

391. Zn2+ transporter (RXN0-12)
   →
   Genes: zupT [WP_005281677.1]

392. Mg2+ transporter (TRANS-RXN-141)
   →
   Genes: WP_005297140.1

393. guanine transport (TRANS-RXN0-578)
   →
   Genes: K8O98_RS16700 [WP_005289768.1]

394. transport of malate (TRANS-RXN-121A)
   ⇌
   Genes: WP_005290788.1

395. dihydroorotate dehydrogenase (MQ) (RXN0-6554), EC 1.3.5.2
   (S)-dihydroorotate + Menaquinones → MQH2 + orotate  (system)
   Genes: pyrD [WP_005284357.1]

396. diffusion of glyceraldehyde (TRANS-RXN0-536)
   ⇌
   Genes: K8O98_RS01165 [WP_005290952.1]

397. xanthine:H+ symporter XanQ;xanthine:H+ symporter XanP (RXN-5076)
   ⇌
   Genes: K8O98_RS16710 [WP_005289763.1] or K8O98_RS01570 [WP_005295654.1] or WP_005296993.1

398. taurine ABC transporter (ABC-64-RXN)
   ATP + H2O → ADP + H+ + phosphate  (system)
   Genes: WP_005289888.1
   Rhea 14614

399. putrescine/spermidine ABC transporter;transport of putresince (ABC-25-RXN)
   ATP + H2O → ADP + H+ + phosphate  (system)
   Genes: potD [WP_005285480.1] or potC [WP_005285484.1] or potB [WP_005285485.1] or potA [WP_005285486.1] or WP_005286187.1 or WP_005286734.1 or K8O98_RS15070 [WP_005289488.1] or fetA [WP_005293807.1]

400. transport of cobinamide (TRANS-RXN0-283)
   →
   Genes: WP_005280648.1 or tolQ [WP_035594717.1] or WP_035610797.1

401. spermidine:H+ antiport (TRANS-RXN0-266)
   ⇌
   Genes: mdtI [WP_005284950.1] or WP_005293170.1

402. cadaverine:H+ symporter (TRANS-RXN0-212)
   ⇌
   Genes: cadB [WP_005282978.1] or WP_128114565.1 or WP_128114600.1

403. guanidinium:H+ antiporter (TRANS-RXN-369)
   ⇌
   Genes: WP_005281120.1

404. serine/threonine:Na+ symporter (RXN0-4083)
   ⇌
   Genes: sstT [WP_005281471.1]

405. novobiocin efflux pump (TRANS-RXN-353)
   →
   Genes: WP_005297296.1

406. dequalinium:H+ antiporter (TRANS-RXN-337)
   ⇌
   Genes: K8O98_RS02105 [WP_005297421.1]

407. deoxyribodipyrimidine photolyase (RXN-19026), EC 4.1.99.3
   DNA-deoxycytidine-dimer + hn → 2 Cytidine-In-Single-Stranded-DNAs  (system)
   Genes: WP_005288970.1

408. deoxyribodipyrimidine photolyase (RXN-19025), EC 4.1.99.3
   DNA-thymidine-dimer + hn → 2 DNA-thymidines  (system)
   Genes: WP_005288970.1

409. L-glutamate:H+ symporter (TRANS-RXN-162)
   ⇌
   Genes: WP_005280700.1

410. pantothenate:Na+ symporter (TRANS-RXN-117)
   ⇌
   Genes: panF [WP_005289795.1]

411. (S)-lactate transporter (TRANS-RXN-104)
   ⇌
   Genes: WP_005281112.1

412. choline:H+ antiporter (TRANS-RXN0-533)
   ⇌
   Genes: K8O98_RS09990 [WP_005285893.1]

413. Fe2+:H+ antiporter (RXN0-6)
   ⇌
   Genes: fieF [WP_005290980.1]

414. vitamin B12 ABC transporter (ABC-5-RXN)
   ATP + H2O → ADP + H+ + phosphate  (system)
   Genes: K8O98_RS09895 [WP_005285838.1] or WP_005286684.1 or WP_005287009.1 or WP_005289498.1 or btuD [WP_005293654.1] or WP_035610819.1 or WP_050772772.1

415. nickel ABC transporter (ABC-20-RXN)
   ATP + H2O → ADP + H+ + phosphate  (system)
   Genes: K8O98_RS09400 [WP_005285417.1] or nikD [WP_005286837.1] or nikE [WP_005294024.1] or nikC [WP_005294026.1]

416. export of Cu+ (TRANS-RXN0-280)
   →
   Genes: K8O98_RS10435 [WP_005294274.1] or K8O98_RS10425 [WP_005294277.1]

417. transport of N-acetyl-beta-D-glucosamine(anhydrous)-N-acetylmuramate (TRANS-RXN0-258)
   ⇌
   Genes: WP_005296821.1

418. Cu+ exporting P-type ATPase (TRANS-RXN0-207)
   ATP + H2O → ADP + H+ + phosphate  (system)
   Genes: copA [WP_005283634.1]
   Rhea 25793

419. L-phenylalanine:H+ symporter;phenylalanine:H+ symporter PheP (TRANS-RXN-56)
   ⇌
   Genes: K8O98_RS08620 [WP_005284865.1]

420. methionine transport (RXN0-4522)
   ATP + H2O → ADP + H+ + phosphate  (system)
   Genes: metQ [WP_005281810.1] or K8O98_RS04685 [WP_005281812.1] or metN [WP_005281814.1] or ftsE [WP_005290620.1]

421. dihydroneopterin epimerase;7,8-dihydroneopterin epimerase (RXN-10856), EC 5.1.99.8
   7,8-dihydroneopterin ⇌ 7,8-dihydromonapterin  (system)
   Genes: folB [WP_005281654.1]
   Evidence: PMID 15107504
   Rhea 45331; KEGG R11073

422. cefoperazone ABC exporter (TRANS-RXN-366), EC 7.6.2.2
   ATP + H2O → ADP + H+ + phosphate  (system)
   Genes: K8O98_RS13145 [WP_005288071.1] or K8O98_RS13140 [WP_005294642.1] or WP_005294645.1

423. nalidixate:H+ antiport (TRANS-RXN-350)
   ⇌
   Genes: mdtI [WP_005284950.1] or WP_005293170.1

424. transport of 2-acyl-1-lysophosphatidylethanolamine (TRANS-RXN-294)
   ⇌
   Genes: WP_005296416.1

425. transport of cob(I)alamin (RXN0-1565)
   →
   Genes: WP_005280648.1 or tolQ [WP_035594717.1] or WP_035610797.1

426. Na+:H+ antiporter;Na+ : H+ antiporter (TRANS-RXN-129)
   ⇌
   Genes: WP_005294804.1

427. fumarate transporter;transport of fumarate (TRANS-RXN0-553)
   ⇌
   Genes: dauA [WP_005284785.1] or WP_005290788.1

428. urate:H+ symporter (TRANS-RXN0-530)
   ⇌
   Genes: WP_005296993.1

429. L-methionine S-oxide transport (TRANS-RXN0-511)
   ATP + H2O → ADP + H+ + phosphate  (system)
   Genes: metQ [WP_005281810.1] or K8O98_RS04685 [WP_005281812.1] or metN [WP_005281814.1] or ftsE [WP_005290620.1]

430. sulfadiazine:H+ antiporter (TRANS-RXN0-493)
   ⇌
   Genes: K8O98_RS09990 [WP_005285893.1]

431. outer membrane (deoxy)nucleoside channel (TRANS-RXN0-468)
   →
   Genes: tsx [WP_005282096.1]

432. choline:H+ symporter (TRANS-RXN-99)
   ⇌
   Genes: K8O98_RS09815 [WP_005293634.1]

433. D-glucarate transporter (TRANS-RXN0-204)
   →
   Genes: K8O98_RS16255 [WP_005289994.1]

434. nalidixate efflux pump (TRANS-RXN-363)
   →
   Genes: emrA [WP_005289480.1] or emrB [WP_005289483.1] or K8O98_RS10195 [WP_005293738.1] or WP_005297296.1

435. tetraphenylphosphonium:Na+ antiport (TRANS-RXN-348)
   ⇌
   Genes: K8O98_RS09335 [WP_005285385.1]

436. D-cystine ABC transporter (TRANS-RXN-290)
   ATP + H2O → ADP + H+ + phosphate  (system)
   Genes: K8O98_RS09185 [WP_005285269.1] or WP_005285272.1 or WP_005287365.1

437. long-chain fatty acid outer membrane porin bacteriophage T2 binding (RXN0-1802)
   →
   Genes: WP_005288411.1

438. L-idonate transporter (TRANS-RXN-181A)
   ⇌
   Genes: dsdX [WP_005287028.1]

439. homocystine ABC transporter (TRANS-RXN0-617)
   ATP + H2O → ADP + H+ + phosphate  (system)
   Genes: K8O98_RS09185 [WP_005285269.1] or WP_005285272.1 or WP_005287365.1

440. branched chain amino acid transporter BrnQ (TRANS-RXN-126A)
   ⇌
   Genes: WP_005283362.1

441. transport of thymidine (TRANS-RXN-108H)
   ⇌
   Genes: K8O98_RS07465 [WP_005283970.1]

442. uroporphyrinogen-III C-methyltransferase (RXN-13403), EC 2.1.1.107
   2 S-Adenosyl-L-methionine + uroporphyrinogen-III → 2 S-adenosyl-L-homocysteine + precorrin-2 + H+  (system)
   Genes: WP_005290452.1
   Rhea 32460

443. precorrin-2 cobaltochelatase (RXN-8759), EC 4.99.1.3
   Co2+ + precorrin-2 → cobalt-precorrin-2 + 4 H+  (system)
   Genes: cbiK [WP_005286960.1]
   Rhea 26269

444. cobalt-precorrin-2 (C20)-methyltransferase (RXN-8760), EC 2.1.1.151
   cobalt-precorrin-2 + S-Adenosyl-L-methionine → S-adenosyl-L-homocysteine + cobalt-precorrin-3  (system)
   Genes: WP_005286957.1
   Rhea 17998

445. djenkolate ABC transporter (TRANS-RXN0-508)
   ATP + H2O → ADP + H+ + phosphate  (system)
   Genes: K8O98_RS09185 [WP_005285269.1] or WP_005285272.1 or WP_005287365.1

446. transport of glycine betaine (TRANS-RXN0-490)
   ⇌
   Genes: WP_005280640.1 or K8O98_RS09785 [WP_005285780.1] or K8O98_RS05420 [WP_005294907.1] or WP_128114595.1

447. transport of glycerol-3-phosphate (ABC-34-RXN)
   ATP + H2O → ADP + H+ + phosphate  (system)
   Genes: ugpE [WP_005290590.1] or WP_005290593.1 or ugpB [WP_005290597.1]
   Rhea 21669

448. 4-hydroxybenzoate:H+ antiport (TRANS-RXN0-233)
   ⇌
   Genes: K8O98_RS06475 [WP_005283297.1] or WP_005289845.1 or WP_097364710.1

449. citrate:succinate antiporter (TRANS-RXN0-201)
   ⇌
   Genes: K8O98_RS03110 [WP_005280801.1]

450. tryptophan:H+ symporter;L-tryptophan:H+ symporter;tryptophan:H+ symporter TnaB (TRANS-RXN-76)
   ⇌
   Genes: mtr [WP_005287909.1] or tyrP [WP_005288136.1] or WP_005289462.1

451. gentamicin efflux pump (TRANS-RXN-360)
   →
   Genes: WP_005283828.1 or K8O98_RS06810 [WP_005296656.1] or WP_005297296.1

452. ethidium:2H+ antiport (TRANS-RXN-344)
   ⇌
   Genes: K8O98_RS09990 [WP_005285893.1]

453. putrescine ABC exporter (TRANS-RXN-328)
   ATP + H2O → ADP + H+ + phosphate  (system)
   Genes: sapF [WP_005285511.1] or sapD [WP_005285514.1] or sapC [WP_005293460.1]

454. L-cystine:H+ symporter (TRANS-RXN-285)
   ⇌
   Genes: K8O98_RS09355 [WP_005285395.1]

455. Cu2+ transporter (RXN0-14)
   →
   Genes: zupT [WP_005281677.1]

456. NADH:menaquinone oxidoreductase (RXN0-7123)
   Menaquinones + NADH + H+ → MQH2 + NAD+  (system)
   Genes: K8O98_RS11985 [WP_035594642.1]

457. sn-glycerol 3-phosphate:phosphate antiporter (TRANS-RXN-22)
   ⇌
   Genes: K8O98_RS08075 [WP_005284466.1] or glpT [WP_005289867.1] or K8O98_RS01015 [WP_005290846.1] or pgtP [WP_005292993.1]

458. D-galacturonate transporter (TRANS-RXN-123)
   ⇌
   Genes: WP_005281459.1

459. transport of deoxyinosine (TRANS-RXN-108E)
   ⇌
   Genes: K8O98_RS07465 [WP_005283970.1]

460. transport of cytidine (TRANS-RXN-108B)
   ⇌
   Genes: K8O98_RS07465 [WP_005283970.1]

461. maltotetraose ABC transporter (TRANS-RXN0-504), EC 7.5.2.1
   ATP + H2O → ADP + H+ + phosphate  (system)
   Genes: malG [WP_005280762.1] or malF [WP_005280765.1] or malK [WP_005280771.1] or malE [WP_005297273.1]

462. nicotinamide riboside transporter (TRANS-RXN0-481)
   →
   Genes: pnuC [WP_035594290.1]

463. leucine exporter;L-leucine:H+ antiport (TRANS-RXN0-270)
   ⇌
   Genes: yjeH [WP_005281674.1] or WP_005288690.1

464. transport of GlcNAc-1,6-anhMurNAc-L-Ala-gamma-D-Glu-DAP-D-Ala (TRANS-RXN0-226)
   ⇌
   Genes: WP_005296821.1

465. ABC complex for formation and release of holoCcmE (TRANS-RXN0-162)
   ATP + H2O → ADP + H+ + phosphate  (system)
   Genes: ccmB [WP_005288437.1] or K8O98_RS13690 [WP_005294483.1] or ccmE [WP_035595120.1] or ccmA [WP_035595123.1]

466. putrescine:H+ symporter;putrescine:H+ symporter PlaP;putrescine:H+ symporter PuuP (TRANS-RXN-69)
   ⇌
   Genes: WP_005296278.1 or K8O98_RS06510 [WP_005296749.1]

467. enterobactin efflux pump (TRANS-RXN-357)
   →
   Genes: K8O98_RS06805 [WP_005283526.1] or K8O98_RS06810 [WP_005296656.1] or WP_005297296.1

468. K+ transporter Kup;K+ transporter TrkH;K+ transporter TrkG (TRANS-RXN-3)
   ⇌
   Genes: trkH [WP_005290289.1] or K8O98_RS00105 [WP_005290343.1] or kup [WP_005295722.1]

469. L-valine:H+ antiport (TRANS-RXN-282)
   ⇌
   Genes: yjeH [WP_005281674.1]

470. L-glutamate:4-aminobutyrate antiporter (TRANS-RXN-261)
   ⇌
   Genes: gadC [WP_005281931.1] or gadC [WP_005283073.1] or gadC [WP_005283076.1]

471. trans-4-hydroxy-L-proline dehydratase (RXN-18502), EC 4.2.1.172
   trans-4-hydroxy-L-proline → (S)-1-pyrroline-5-carboxylate + H+ + H2O  (system)
   Genes: WP_005281509.1

472. N-acetylmuramic acid PTS permease (RXN0-17), EC 2.7.1.192
   Hpr-pi-phospho-L-histidines + N-Acetylmuramate → N-acetyl-D-muramate 6-phosphate + -His-  (system)
   Genes: crr [WP_005283911.1]
   Rhea 33400

473. oxalate:formate antiporter (TRANS-RXN-213)
   →
   Genes: K8O98_RS16210 [WP_005290015.1]

474. trehalose PTS permease (TRANS-RXN-168), EC 2.7.1.201
   Hpr-pi-phospho-L-histidines + alpha,alpha-trehalose → -His- + alpha,alpha-trehalose 6-phosphate  (system)
   Genes: crr [WP_005283911.1]
   Rhea 33372

475. Co2+ transporter (TRANS-RXN-141A)
   →
   Genes: zupT [WP_005281677.1] or WP_005297140.1
   Rhea 32780

476. transport of orotate (TRANS-RXN-121C)
   ⇌
   Genes: WP_005290788.1

477. hypoxanthine transport (TRANS-RXN0-562)
   →
   Genes: K8O98_RS16700 [WP_005289768.1]

478. malate:succinate antiporter;succinate:malate antiporter (TRANS-RXN-106B)
   ⇌
   Genes: K8O98_RS03520 [WP_005281085.1] or K8O98_RS15425 [WP_005281876.1] or K8O98_RS06405 [WP_005296720.1]

479. diffusion of glycine (TRANS-RXN0-537)
   ⇌
   Genes: K8O98_RS01165 [WP_005290952.1]

480. selenate ABC transporter;selenate  ABC transporter (TRANS-RXN0-478)
   ATP + H2O → ADP + H+ + phosphate  (system)
   Genes: mlaF [WP_005281709.1] or WP_005283270.1

481. thiosulfate ABC transporter (ABC-7-RXN)
   ATP + H2O → ADP + H+ + phosphate  (system)
   Genes: mlaF [WP_005281709.1] or WP_005283270.1

482. 7,8-dihydro-8-oxoguanine DNA glycosylase (RXN-18435), EC 3.2.2.23
   DNA-With-GO + H2O → 7,8-dihydro-8-oxoguanine + DNA with removed adenine mismatch leaving an AP site  (system)
   Genes: WP_005297075.1

483. transport of a tripeptide (TRANS-RXN0-267)
   ⇌
   Genes: K8O98_RS08540 [WP_005284801.1] or WP_005285029.1 or WP_005286115.1 or dtpB [WP_005290712.1]

484. transporrt of a glucuronide (TRANS-RXN-98)
   ⇌
   Genes: WP_005289988.1

485. acriflavine efflux pump;acriflavin efflux pump (TRANS-RXN-354)
   →
   Genes: K8O98_RS06805 [WP_005283526.1] or K8O98_RS06810 [WP_005296656.1] or WP_005297296.1

486. ethidium:H+ antiporter (TRANS-RXN-338)
   ⇌
   Genes: K8O98_RS02105 [WP_005297421.1]

487. N-acetylneuraminate:H+ symporter (TRANS-RXN-25)
   ⇌
   Genes: K8O98_RS11310 [WP_005286811.1]

488. D-mannose PTS permease (TRANS-RXN-165), EC 2.7.1.191
   D-Mannose + Hpr-pi-phospho-L-histidines → D-mannose-6-phosphate + -His-  (system)
   Genes: K8O98_RS09280 [WP_005285361.1] or K8O98_RS09285 [WP_005285364.1] or WP_005293368.1

489. proline:Na+ symporter (TRANS-RXN-118)
   ⇌
   Genes: WP_005286219.1

490. glycolate transporter (TRANS-RXN-105)
   ⇌
   Genes: WP_005281112.1

491. (R)-lactate transporter (TRANS-RXN0-515)
   ⇌
   Genes: WP_005281112.1

492. acetoacetate transporter (TRANS-RXN0-281)
   →
   Genes: WP_005287071.1

493. high-affinity gluconate transporter;D-gluconate transporter;D-gluconate transprter (TRANS-RXN0-209)
   ⇌
   Genes: dsdX [WP_005287028.1]

494. sulfadiazine efflux pump (TRANS-RXN-351)
   →
   Genes: WP_005288455.1

495. beta-isopropylmalate dehydrogenase;3-isopropylmalate dehydrogenase (decarboxylating) (RXN-13158), EC 1.1.1.85
   (2R,3S)-3-isopropylmalate + NAD+ → 4-methyl-2-oxopentanoate + CO2 + NADH  (system)
   Genes: leuB [WP_005282595.1]
   Rhea 32272

496. pyruvate:H+ symporter (TRANS-RXN-335)
   ⇌
   Genes: WP_128114582.1

497. arginine:agmatine antiport (RXN0-2162)
   ⇌
   Genes: WP_035594517.1

498. CDP-glycerol hydrolase (RXN-18241)
   CDP-glycerol + 2 H2O → cytidine + sn-glycerol 3-phosphate + 2 H+ + phosphate  (system)
   Genes: WP_005296627.1

499. Mn2+ transporter (RXN0-16)
   →
   Genes: zupT [WP_005281677.1]

500. Na+:H+ antiporter (TRANS-RXN-130)
   ⇌
   Genes: WP_005285002.1

501. transport of a glycerophosphodiester (TRANS-RXN0-573)
   ATP + H2O → ADP + H+ + phosphate  (system)
   Genes: ugpE [WP_005290590.1] or WP_005290593.1 or ugpB [WP_005290597.1]

502. L-carnitine:gamma-butyrobetaine antiporter (TRANS-RXN-100)
   ⇌
   Genes: caiT [WP_005295250.1]

503. L-arginine transporter (ABC-4-RXN), EC 7.4.2.1
   ATP + H2O → ADP + H+ + phosphate  (system)
   Genes: K8O98_RS12725 [WP_005287726.1] or artQ [WP_005287728.1] or artM [WP_005287731.1] or K8O98_RS12740 [WP_005287733.1] or artP [WP_005296896.1]
   Rhea 29880

504. transport of molybdate;molybdate ABC transporter (ABC-19-RXN)
   ATP + H2O → ADP + H+ + phosphate  (system)
   Genes: mlaF [WP_005281709.1] or WP_005283270.1 or modB [WP_005288837.1]
   Rhea 22021

505. sugar exporter SetB;sugar exporter SetA (TRANS-RXN-82)
   ⇌
   Genes: K8O98_RS12925 [WP_005287903.1]

506. CCCP efflux pump (TRANS-RXN-364)
   →
   Genes: emrA [WP_005289480.1] or emrB [WP_005289483.1] or K8O98_RS10195 [WP_005293738.1] or WP_005297296.1

507. deoxycholate:Na+ antiport (TRANS-RXN-349)
   ⇌
   Genes: K8O98_RS09335 [WP_005285385.1]

508. diaminopimelate ABC transporter (TRANS-RXN-291)
   ATP + H2O → ADP + H+ + phosphate  (system)
   Genes: K8O98_RS09185 [WP_005285269.1] or WP_005285272.1 or WP_005287365.1

509. transport and phosphorylation of chitobiose (TRANS-RXN-155B), EC 2.7.1.196
   Chitobiose + Hpr-pi-phospho-L-histidines → N,N'-diacetylchitobiose 6'-phosphate + -His-  (system)
   Genes: WP_005289945.1
   Rhea 33424

510. (S)-2-hydroxybutanoate transporter (TRANS-RXN0-622)
   ⇌
   Genes: WP_005281112.1

511. branched chain amino acid transporter BrnQ (TRANS-RXN-126B)
   ⇌
   Genes: WP_005283362.1

512. 2,3-diketo-L-gulonate:Na+ symporter (TRANS-RXN0-235)
   →
   Genes: K8O98_RS16060 [WP_005282210.1] or WP_005282216.1 or WP_005287819.1 or WP_005287822.1 or K8O98_RS12815 [WP_005294734.1]

513. methionine transport (TRANS-RXN0-202)
   ATP + H2O → ADP + H+ + phosphate  (system)
   Genes: metQ [WP_005281810.1] or K8O98_RS04685 [WP_005281812.1] or metN [WP_005281814.1] or ftsE [WP_005290620.1]

514. Zn2+:H+ symport (TRANS-RXN-346)
   ⇌
   Genes: WP_005285871.1

515. homocystine:H+ symporter (TRANS-RXN-286)
   ⇌
   Genes: K8O98_RS09355 [WP_005285395.1]

516. shikimate:H+ symporter (TRANS-RXN-27)
   ⇌
   Genes: WP_005282449.1

517. Transport of maltose (RXN0-1741)
   →
   Genes: K8O98_RS03075 [WP_005280774.1]

518. Mn2+:H+ symporter (TRANS-RXN-241)
   ⇌
   Genes: K8O98_RS07470 [WP_005283976.1]

519. transport of deoxyuridine (TRANS-RXN-108F)
   ⇌
   Genes: K8O98_RS07465 [WP_005283970.1]

520. transport of deoxyadenosine (TRANS-RXN-108C)
   ⇌
   Genes: K8O98_RS07465 [WP_005283970.1]

521. nitric oxide dioxygenase (R621-RXN), EC 1.14.12.17
   NADH-P-OR-NOP + 2 nitric oxide + 2 oxygen → NAD(P)+ + 2 nitrate + H+  (system)
   Genes: WP_005295051.1
   KEGG R05724, R05725

522. propionate transporter (TRANS-RXN0-505)
   →
   Genes: WP_005286219.1

523. thiamin(e) ABC transporter (ABC-32-RXN)
   ATP + H2O → ADP + H+ + phosphate  (system)
   Genes: WP_005282557.1

524. transport of L-glutamine (ABC-12-RXN), EC 7.4.2.1
   ATP + H2O → ADP + H+ + phosphate  (system)
   Genes: glnH [WP_005287968.1] or glnP [WP_005287972.1] or glnQ [WP_005287976.1]

525. TatABCE protein export complex (TRANS-RXN0-181)
   →
   Genes: tatB [WP_005290265.1] or tatC [WP_005290267.1]

526. L-serine:H+ symporter;serine:H+ symporter SdaC (TRANS-RXN-71)
   ⇌
   Genes: tdcC [WP_005283191.1] or K8O98_RS09390 [WP_005285414.1] or WP_005287844.1

527. transport of ferrichrome (RXN0-1701)
   →
   Genes: tolQ [WP_035594717.1] or WP_035610797.1

528. N-acetyl-beta-neuraminate:H+ symporter (RXN-15314)
   ⇌
   Genes: K8O98_RS11310 [WP_005286811.1]

529. K+ transporting ATPase (TRANS-RXN-2)
   ATP + H2O → ADP + H+ + phosphate  (system)
   Genes: WP_005288982.1 or WP_005295336.1 or WP_128114544.1
   Rhea 16778

530. alkyl hydroperoxide reductase (R4-RXN)
   Alkyl-Hydro-Peroxides + NADH + H+ → Alcohols + NAD+ + H2O  (system)
   Genes: K8O98_RS06570 [WP_005283378.1]

531. Ni2+ transporter (TRANS-RXN-141B)
   →
   Genes: WP_005297140.1

532. chenodeoxycholate efflux pump (TRANS-RXN0-592)
   →
   Genes: K8O98_RS06805 [WP_005283526.1] or K8O98_RS06810 [WP_005296656.1] or WP_005297296.1

533. transport of glutamate (TRANS-RXN-122)
   ⇌
   Genes: gltS [WP_005291042.1]

534. alpha-galactosidase (RXN-17754)
   melibionate + H2O → alpha-D-galactopyranose + D-gluconate  (system)
   Genes: K8O98_RS16225 [WP_005290009.1] or WP_005294146.1

535. mannose 6-phosphate phosphatase (RXN-17724)
   D-mannose-6-P + H2O → MANNOSE + phosphate  (system)
   Genes: WP_005281979.1

536. protein deglycase;L-lysine-N-1-hydroxypropan-2-one deglycase (RXN-17632), EC 3.5.1.124
   N(6)-(1-hydroxy-2-oxopropyl)-L-lysine residue + H2O → (R)-lactate + Protein-L-lysine  (system)
   Genes: WP_005283450.1
   Rhea 49553

537. NADH cupric reductase (R170-RXN)
   2 Cu2+ + NADH → 2 Cu+ + NAD+ + H+  (system)
   Genes: K8O98_RS11985 [WP_035594642.1]

538. D-myo-inositol (2,3,4,5) pentakisphosphate phosphohydrolase (RXN-17495), EC 3.1.3.62
   D-myo-inositol (1,2,3,4,5)-pentakisphosphate + H2O → D-myo-inositol (2,3,4,5) tetrakisphosphate + phosphate  (system)
   Genes: WP_005292985.1

539. D-myo-inositol (2,3,4,5) tetrakisphosphate phosphohydrolase (RXN-17489), EC 3.1.3.62
   D-myo-inositol (2,3,4,5) tetrakisphosphate + H2O → D-myo-inositol (2,4,5) trisphosphate + phosphate  (system)
   Genes: WP_005292985.1

540. D-myo-inositol (2,4,5) triphosphate phosphohydrolase (RXN-17490), EC 3.1.3.62
   D-myo-inositol (2,4,5) trisphosphate + H2O → D-myo-inositol (2,5) bisphosphate + phosphate  (system)
   Genes: WP_005292985.1

541. D-myo-inositol (2,5) bisphosphate phosphohydrolase (RXN-17493), EC 3.1.3.62
   D-myo-inositol (2,5) bisphosphate + H2O → 1D-myo-inositol 2-monophosphate + phosphate  (system)
   Genes: WP_005292985.1

542. short chain acyl-CoA synthetase (transporting);fatty acyl-CoA synthetase (transporting) (TRANS-RXN0-623), EC 6.2.1.3
   ATP + CoA + CPD66-39 → AMP + diphosphate + Saturated-Fatty-Acyl-CoA  (system)
   Genes: fadD [WP_005293178.1]
   Evidence: PMID 10328825, 12966144, 12034706

543. transport of uridine (TRANS-RXN-108I)
   ⇌
   Genes: K8O98_RS07465 [WP_005283970.1]

544. pyrazinamidase (PYRAZIN-RXN), EC 3.5.1.4
   pyrazinamide + H2O → ammonium + pyrazine-2-carboxylate  (system)
   Genes: WP_005285099.1
   Rhea 35064

545. transport of lipopolysaccharide (TRANS-RXN-237)
   ATP + H2O → ADP + H+ + phosphate  (system)
   Genes: lptB [WP_005281703.1] or lptA [WP_005281704.1] or WP_005281705.1 or lptD [WP_005282543.1] or WP_005289901.1 or WP_005295285.1

546. endolytic murein transglycosylase (RXN-17393), EC 4.2.2.n2
   a nascent peptidoglycan (meso-DAP containing) → a mature peptidoglycan strand with 1,6-anhydro-MurNAc terminus + a nascent peptidoglycan (meso-DAP containing) with GlcNAc terminus  (system)
   Genes: WP_005287278.1

547. peptidoglycan lytic endotransglycosylase (RXN-17392), EC 4.2.2.n2
   a mature peptidoglycan (meso-diaminopimelate containing) → a mature peptidoglycan strand with GlcNAc terminus + a mature peptidoglycan strand with 1,6-anhydro-MurNAc terminus  (system)
   Genes: WP_005281789.1 or WP_005288662.1 or K8O98_RS14555 [WP_005289172.1] or WP_005289602.1 or K8O98_RS09385 [WP_005293401.1] or mltC [WP_035594126.1]

548. glucose 1-phosphate phosphatase (RXN-17330)
   1-O-phosphonato-D-glucopyranose + H2O → D-Glucose + phosphate  (system)
   Genes: WP_005281979.1

549. transport and phosphorylation of D-glucopyranose;transport and phosphorylation of D-glucose;D-glucopyranose PTS permease (TRANS-RXN-157), EC 2.7.1.199
   D-Glucose + Hpr-pi-phospho-L-histidines → D-glucose-6-phosphate + -His-  (system)
   Genes: crr [WP_005283911.1] or K8O98_RS09280 [WP_005285361.1] or K8O98_RS09285 [WP_005285364.1] or WP_005287263.1 or WP_005293368.1
   Rhea 33368

550. phosphoglycerate phosphatase (PHOSPHOGLYCERATE-PHOSPHATASE-RXN), EC 3.1.3.20
   2-phospho-D-glycerate + H2O → (R)-glycerate + phosphate  (system)
   Genes: WP_005281979.1
   Rhea 21156; KEGG R01748

551. phosphoenolpyruvate phosphatase (PHOSPHOENOLPYRUVATE-PHOSPHATASE-RXN), EC 3.1.3.60
   phosphoenolpyruvate + H2O → pyruvate + phosphate  (system)
   Genes: WP_005281979.1
   Rhea 19998; KEGG R00208

552. creatine phosphate phosphoamidase (PHOSPHOAMIDASE-RXN), EC 3.9.1.1
   Nomega-phosphocreatine + H2O → creatine + phosphate  (system)
   Genes: WP_005281979.1
   Rhea 12980; KEGG R01882

553. phenylserine aldolase (PHENYLSERINE-ALDOLASE-RXN), EC 4.1.2.26
   L-threo-3-phenylserine → benzaldehyde + glycine  (system)
   Genes: ltaE [WP_005287681.1]
   Rhea 21712; KEGG R01766

554. peptidyl-prolyl cis-trans isomerase;Peptidyl-prolyl cis-trans isomerase B (PEPTIDYLPROLYL-ISOMERASE-RXN), EC 5.2.1.8
   Peptidylproline (omega=180) ⇌ Peptidylproline (omega=0)  (system)
   Genes: fkpB [WP_005282484.1] or WP_005282539.1 or tig [WP_005283471.1] or ppiB [WP_005289336.1] or WP_005290425.1 or ppiA [WP_005290440.1]
   Rhea 16240; KEGG R04273

555. ribonucleoside-diphosphate kinase;nucleoside diphosphate kinase (NUCLEOSIDE-DIP-KIN-RXN), EC 2.7.4.6
   ATP + Nucleoside-Diphosphates → ADP + Nucleoside-Triphosphates  (system)
   Genes: ndk [WP_005289558.1]
   Rhea 18114; KEGG R00331

556. nucleoside triphosphate pyrophosphohydrolase (NUCLEOTIDE-PYROPHOSPHATASE-RXN), EC 3.6.1.9
   Nucleoside-Triphosphates + H2O → Nucleoside-Monophosphates + diphosphate + H+  (system)
   Genes: WP_128114542.1
   KEGG R01532, R00056

557. alpha-ribazole-5'-P phosphatase;alpha-ribazole-phosphate phosphatase;alpha-ribazole 5'-phosphate phosphatase;alpha-ribazole-5'-phosphate phosphatase (RXN-16788), EC 3.1.3.73
   alpha-ribazole 5'-phosphate + H2O → alpha-ribazole + phosphate  (system)
   Genes: WP_005293354.1
   Rhea 24457; KEGG R04594

558. 2-oxoglutarate reductase ((S)-2-hydroxyglutarate-forming) (RXN-16701), EC 1.1.1.399
   (S)-2-hydroxyglutarate + NAD+ ⇌ 2-oxoglutarate + NADH + H+  (system)
   Genes: WP_005282132.1

559. protein-arginine oxygenase (RXN0-7090), EC 1.14.11.47
   2-oxoglutarate + 50S-Ribosomal-subunit-protein-L16-Arg + oxygen → (3R)-3-hydroxy-L-arginine residue + CO2 + succinate  (system)
   Genes: WP_005287172.1
   Rhea 41557

560. methylglyoxal synthase (METHGLYSYN-RXN), EC 4.2.3.3
   glycerone phosphate → methylglyoxal + phosphate  (system)
   Genes: K8O98_RS08025 [WP_005292907.1]
   Rhea 17938; KEGG R01016

561. O-succinylhomoserine lyase (METBALT-RXN)
   O-succinyl-L-homoserine + H2O → 2-oxobutanoate + ammonium + H+ + succinate  (system)
   Genes: WP_005295611.1
   KEGG R00999

562. 2-oxobutanoate aminotransferase (RXN0-5200)
   2-oxobutanoate + Aminated-Amine-Donors ⇌ 2-Aminobutyrate + Deaminated-Amine-Donors  (system)
   Genes: K8O98_RS01635 [WP_005291093.1]

563. hydrogen:oxygen oxidoreductase (RXN-16420), EC 1.12.99.6
   2 H2 + oxygen → 2 H2O  (system)
   Genes: hyaC [WP_005282280.1] or hyaB [WP_005282283.1] or hyaA [WP_005282286.1]

564. lysophospholipase;phospholipase B;Neuropathy Target Esterase (LYSOPHOSPHOLIPASE-RXN), EC 3.1.1.5
   1-Acyl-sn-glycero-3-phosphocholines + H2O → Carboxylates + sn-glycero-3-phosphocholine + H+  (system)
   Genes: WP_005295181.1
   Rhea 15177; KEGG R02746, R07291

565. L-allo-threonine aldolase (LTAA-RXN), EC 4.1.2.48, 4.1.2.49
   L-allo-threonine → acetaldehyde + glycine  (system)
   Genes: ltaE [WP_005287681.1]
   Rhea 26209; KEGG R06171

566. glutamine synthetase deadenylase (GSDEADENYLATION-RXN), EC 2.7.7.89
   Glutamine-synthetase-adenylyl-Tyr + phosphate → ADP + GLYCOGENIN  (system)
   Genes: WP_005281669.1
   Rhea 43717

567. glutamine synthetase adenylyltransferase (GSADENYLATION-RXN), EC 2.7.7.42
   ATP + GLYCOGENIN → Glutamine-synthetase-adenylyl-Tyr + diphosphate  (system)
   Genes: WP_005281669.1
   Rhea 18590; KEGG R03473

568. 2-deoxyglucose-6-phosphate phosphatase;2-deoxy-D-glucose 6-phosphate phosphatase (3.1.3.68-RXN), EC 3.1.3.68
   2-deoxy-D-glucose 6-phosphate + H2O → 2-Deoxy-D-glucose + phosphate  (system)
   Genes: WP_005281979.1 or hxpB [WP_005285404.1]
   Rhea 22237; KEGG R02587

569. 2-deoxy-D-glucose PTS permease (TRANS-RXN0-540), EC 2.7.1.199
   2-Deoxy-D-glucose + Hpr-pi-phospho-L-histidines → 2-deoxy-D-glucose 6-phosphate + -His-  (system)
   Genes: K8O98_RS09280 [WP_005285361.1] or K8O98_RS09285 [WP_005285364.1] or WP_005293368.1

570. dihydroorotate dehydrogenase (RXN0-6491), EC 1.3.5.2
   (S)-dihydroorotate + UQ → orotate + UQH2  (system)
   Genes: pyrD [WP_005284357.1]
   Rhea 28690

571. ubiquinol:hydrogen peroxide oxidoreductase (RXN-19778)
   hydrogen peroxide + UQH2 → UQ + 2 H2O  (system)
   Genes: cydB [WP_005288903.1]

572. Na(+)-translocating NADH-quinone reductase (TRANS-RXN-214), EC 7.2.1.1
   NADH + H+ + UQ → NAD+ + UQH2  (system)
   Genes: rsxA [WP_005286085.1] or rsxE [WP_005286106.1]
   Rhea 38924

573. D-glucosamine PTS permease (TRANS-RXN-167A), EC 2.7.1.191
   GLUM + Hpr-pi-phospho-L-histidines → D-Glucosamine phosphate + -His-  (system)
   Genes: K8O98_RS09280 [WP_005285361.1] or K8O98_RS09285 [WP_005285364.1] or nagE [WP_005289041.1] or WP_005293368.1
   Rhea 37360; KEGG R02631

574. glucosamine 6-phosphate phosphatase (RXN-17745)
   D-Glucosamine phosphate + H2O → GLUM + phosphate  (system)
   Genes: WP_005281979.1